Neisseria gonorrhoeae FA 1090 (ModelSEED/ProjectNotebooks): Amino sugar and nucleotide sugar metabolism
Organism: Neisseria gonorrhoeae FA 1090
6 reactions and 5 genes.
The model file names no subsystems; reactions are grouped by the subsystem or pathway that their identifiers have in BiGG, VMH, KEGG or MetaCyc, so a group may be only a fragment of its pathway.

1. D-Glucosamine 1-phosphate 1,6-phosphomutase (rxn01485), EC 5.4.2.10
   D-Glucosamine1-phosphate <=> D-Glucosamine phosphate  (cytosol)
   Genes: peg_1205

2. Acetyl-CoA:D-glucosamine-1-phosphate N-acetyltransferase (rxn03638), EC 2.3.1.157
   Acetyl-CoA + D-Glucosamine1-phosphate => H+ + N-Acetyl-D-glucosamine1-phosphate + CoA  (cytosol)
   Genes: peg_1984

3. UTP:N-acetyl-alpha-D-glucosamine-1-phosphate uridylyltransferase (rxn00293), EC 2.7.7.23
   UTP + N-Acetyl-D-glucosamine1-phosphate <=> PPi + UDP-N-acetylglucosamine  (cytosol)
   Genes: peg_1984

4. UDP-N-acetyl-D-glucosamine 4-epimerase (rxn00295), EC 5.1.3.2, 5.1.3.7
   UDP-N-acetylglucosamine <=> UDP-N-acetyl-D-galactosamine  (cytosol)
   Genes: peg_1670

5. Phosphoenolpyruvate:UDP-N-acetyl-D-glucosamine (rxn00461), EC 2.5.1.7
   Phosphoenolpyruvate + UDP-N-acetylglucosamine <=> Phosphate + H+ + UDP-N-acetylglucosamine enolpyruvate  (cytosol)
   Genes: peg_1708

6. UDP-N-acetylmuramate:NADP+ oxidoreductase (rxn02285), EC 1.1.1.158, 1.3.1.98
   NADPH + H+ + UDP-N-acetylglucosamine enolpyruvate => NADP + UDP-MurNAc  (cytosol)
   Genes: peg_788

Genes: peg_1205, peg_1984, peg_1670, peg_1708, peg_788